One subsystem of EMBL GEMs Cutibacterium granulosum DSM 20700, a genome-scale metabolic model of Cutibacterium granulosum DSM 20700: 3 reactions and 2 genes.
The model file names no subsystems; reactions are grouped by the subsystem or pathway that their identifiers have in BiGG, VMH, KEGG or MetaCyc, so a group may be only a fragment of its pathway.

- 2-Oxoglutarate + CoA + H+ + Oxidized ferredoxin → CO2 + Succinyl-CoA + Reduced ferredoxin in the cytosol. 2-oxoglutarate synthase (rev) (EC 1.2.7.3), no gene assigned.
- ATP + Bicarbonate + Pyruvate → ADP + H+ + Oxaloacetate + Phosphate in the cytosol. Pyruvate carboxylase (EC 6.4.1.1), encoded by WP_021103253.1.
- NAD+ + Dihydrolipoamide → H+ + NADH + Lipoamide in the cytosol. Pyruvate dehydrogenase (dihydrolipoamide dehydrogenase) reversible (EC 1.8.1.4), encoded by WP_021103298.1.

Genes: WP_021103253.1, WP_021103298.1

Subsystem: TCA cycle